Clostridium difficile R20291 (cgj-tang/MAMBO_MCMC_run): genome-scale metabolic model of Clostridioides difficile R20291
File Clostridioides_10.xml in the GitHub repository cgj-tang/MAMBO_MCMC_run.

The model has 1354 reactions, 1152 metabolites and 883 genes. Metabolites by compartment: cytosol 990, extracellular 162.
The model file names no subsystems; reactions are grouped by the subsystem or pathway that their identifiers have in BiGG, VMH, KEGG or MetaCyc, so a group may be only a fragment of its pathway.

Subsystems (reactions, genes):
- Glycerophospholipid metabolism: 168, 18
- Exchange and demand reactions: 156, 0
- Transport, extracellular: 90, 63
- Cofactor and Prosthetic Group Biosynthesis: 86, 67
- Transport: 77, 135
- Fatty acid synthesis: 74, 9
- Nucleotide Salvage Pathway: 64, 39
- Cell Envelope Biosynthesis: 44, 27
- Alternate Carbon Metabolism: 42, 66
- Cell wall biosynthesis: 42, 8
- Exchange/demand reaction: 29, 110
- Arginine and proline metabolism: 26, 40
- Glycolysis / Gluconeogenesis: 24, 35
- Valine, leucine, and isoleucine metabolism: 23, 13
- Purine and Pyrimidine Biosynthesis: 22, 26
- Folate Metabolism: 16, 13
- Tyrosine, Tryptophan, and Phenylalanine Metabolism: 16, 17
- Nucleotide interconversion: 15, 7
- Butanoate metabolism: 15, 16
- Peptide metabolism: 15, 7
- Oxidative Phosphorylation: 13, 11
- Histidine metabolism: 12, 11
- Pyruvate metabolism: 11, 21
- Membrane Lipid Metabolism: 11, 6
- Threonine and Lysine Metabolism: 11, 17
- Pentose phosphate pathway: 11, 21
- Alanine and Aspartate Metabolism: 9, 22
- Starch and sucrose metabolism: 9, 12
- Reactions with no subsystem: 8, 16
- Citric Acid Cycle: 7, 4
- Vitamins and Cofactor Biosynthesis: 7, 6
- Methionine Metabolism: 7, 8
- Methionine and cysteine metabolism: 6, 10
- Glyoxylate and dicarboxylate metabolism: 6, 5
- Terpenoid backbone biosynthesis: 6, 4
- Tyrosine metabolism: 5, 2
- Glycine and Serine Metabolism: 5, 7
- Glycine, serine, alanine, and threonine metabolism: 5, 8
- Phenylalanine metabolism: 5, 4
- Pyrimidine catabolism: 5, 5
- Valine, leucine and isoleucine degradation: 5, 1
- Glutamate metabolism: 5, 5
- Porphyrin and chlorophyll metabolism: 5, 6
- Lysine metabolism: 4, 3
- Amino Acid Metabolism: 4, 7
- Fatty acid activation: 4, 1
- Stickland Reaction: 4, 0
- NAD Metabolism: 4, 2
- Glutathione metabolism: 3, 1
- Nucleotide Metabolism: 3, 2
- Vitamin B12 metabolism: 3, 4
- Thiamine metabolism: 3, 2
- Purine metabolism: 3, 1
- Nitrogen metabolism: 3, 5
- Cysteine Metabolism: 3, 8
- COA SYNTHESIS: 3, 4
- Methylglyoxal Metabolism: 3, 3
- Aminosugar metabolism: 3, 2
- TETRAHYDROBIOPTERIN METABOLISM: 3, 1
- Purine catabolism: 2, 9
- Energy Production and Conversion: 2, 9
- Propanoate metabolism: 2, 1
- Lipids: 2, 5
- Ubiquinone and other terpenoid-quinone biosynthesis: 2, 0
- Respiration: 2, 9
- Biotin metabolism: 2, 3
- Pyrimidine metabolism: 2, 3
- Folate biosynthesis: 2, 2
- Riboflavin metabolism: 2, 2
- Sulfur metabolism: 2, 4
- Teichoic acid biosynthesis: 2, 2
- Galactose metabolism: 2, 3
- Purine synthesis: 2, 2
- Glycine, serine and threonine metabolism: 2, 2
- Anaplerotic Reactions: 2, 2
- Aromatic Compounds Degradation, B Ketoadipate pathway: 2, 2
- Pyrimidine synthesis: 2, 1
- Peptidoglycan Metabolism: 2, 2
- Gluconeogenesis: 2, 1
- Pentose and glucuronate interconversions: 2, 4
- beta-Alanine metabolism: 1, 1
- UREA CYCLE: 1, 3
- Phosphonate and phosphinate metabolism: 1, 1
- Peptidoglycan biosynthesis: 1, 8
- Phenylalanine, tyrosine and tryptophan biosynthesis: 1, 1
- Transport, Inner Membrane: 1, 20
- Secondary transporters: 1, 2
- Coenzymes and prosthetic groups: 1, 0
- Fatty Acid Degradation: 1, 1
- Fructose and mannose metabolism: 1, 3
- Heme synthesis: 1, 0
- Methane metabolism: 1, 2
- Cholesterol metabolism: 1, 2
- N-Glycan biosynthesis: 1, 2
- One carbon pool by folate: 1, 1
- Glycogen and sucrose metabolism: 1, 1
- Glyoxylate Metabolism: 1, 0
- Alternate Carbon and Nitrogen source, Dipeptide Metabolism: 1, 7
- Amino acids and related molecules: 1, 1
- Citrate cycle (TCA cycle): 1, 1
- Channel-type facilitator: 1, 2
- Nucleotides and nucleic acids: 1, 1
- Nicotinate and nicotinamide metabolism: 1, 1
- Naphthalene degradation: 1, 1
- Vitamin B2 metabolism: 1, 1
- TCA cycle: 1, 1
- Cofactor biosynthesis: Vitamin B12: 1, 1
- Vitamin B6 metabolism: 1, 0
- Central Metabolism: 1, 1
- CoA Biosynthesis: 1, 1
- Putative Transporters: 1, 0
- LIPOATE METABOLISM: 1, 3
- Biosynthesis of siderophore group nonribosomal peptides: 1, 1
- PEP-dependent transporter: 1, 8
- Selenoamino acid metabolism: 1, 2
- Alanine, aspartate and glutamate metabolism: 1, 1
- Lipopolysaccharide biosynthesis: 1, 1
- Cell wall: 1, 2
- Cofactor and Prosthetic Group Metabolism: 1, 3
- Tryptophan metabolism: 1, 0
- Aminosugars metabolism: 1, 1

Biomass reaction biomass0: 0.0079397 10-Formyltetrahydrofolate + 0.0079397 2-Demethylmenaquinone 8 + 0.0079397 5-Methyltetrahydrofolate + 0.0079397 acyl carrier protein + 0.0018061 Peptidoglycan polymer (n subunits) + 0.0079397 Adenosylcobalamin + 0.0018061 Anteisoheptadecanoyllipoteichoic acid (n=24), linked, unsubstituted + 0.0018061 Anteisoheptadecanoyllipoteichoic acid (n=24), linked, N-acetyl-D-glucosamine + 0.0018061 Anteisoheptadecanoyllipoteichoic acid (n=24), linked, D-alanine substituted + 0.0018061 Anteisoheptadecanoyllipoteichoic acid (n=24), linked, glucose substituted + 0.26756 L-alanine + 0.0079397 S-Adenosyl-L-methionine + 0.1934 L-argininium(1+) + 0.14833 L-asparagine + 0.14833 L-aspartate(1-) + 41.2914 ATP + 0.0079397 calcium(2+) + 0.0079397 Chloride + 0.0085871 cardiolipin (tetraoctadecanoyl, n-C18:0) + 0.0085871 cardiolipin (14-methyl-hexadecanoyl, anteiso-C17) + 0.0085871 cardiolipin (15-methyl-hexadecanoyl, iso-C17) + 0.0079397 Coenzyme A + 0.0079397 Co2+ + 0.026124 CTP + 0.0079397 Cu2+ + 0.056954 L-cysteine + 0.013437 dATP + 0.013437 dCTP + 0.013437 dGTP + DNA replication + 0.013437 dTTP + 0.0079397 Flavin adenine dinucleotide oxidized + 0.0079397 Fe2+ + 0.0079397 Fe3+ + 0.26101 L-glutamine + 0.26101 L-glutamate(1-) + 0.40933 Glycine + 0.0018061 glycerol teichoic acid (n=45), linked, unsubstituted + 0.0018061 glycerol teichoic acid (n=45), linked, D-ala substituted + 0.0018061 glycerol teichoic acid (n=45), linked, glucose substituted + 0.0079397 Reduced glutathione + 0.042403 GTP + 37.16 Water + 0.081948 L-histidine + 0.0018061 Isoheptadecanoyllipoteichoic acid (n=24), linked, unsubstituted + 0.0018061 Isoheptadecanoyllipoteichoic acid (n=24), linked, N-acetyl-D-glucosamine + 0.0018061 Isoheptadecanoyllipoteichoic acid (n=24), linked, D-alanine substituted + 0.0018061 Isoheptadecanoyllipoteichoic acid (n=24), linked, glucose substituted + 0.27043 L-isoleucine + 0.0079397 potassium + 0.34746 L-leucine + 0.3237 L-lysinium(1+) + 0.1135 L-methionine + 0.0079397 magnesium + 0.0079397 Mn2+ + 0.0079397 Menaquinone 8 + 0.0079397 Nicotinamide adenine dinucleotide + 0.0079397 Nicotinamide adenine dinucleotide phosphate + 0.0085871 phosphatidylethanolamine (dioctadecanoyl, n-C18:0) + 0.0085871 Phosphatidylethanolamine (14-methyl-hexadecanoyl, anteiso-C17) + 0.0085871 Phosphatidylethanolamine (15-methyl-hexadecanoyl, iso-C17) + 0.0085871 Phosphatidylglycerol (dioctadecanoyl, n-C18:0) + 0.0085871 Phosphatidylglycerol (14-methyl-hexadecanoyl, anteiso-C17) + 0.0085871 Phosphatidylglycerol (15-methyl-hexadecanoyl, iso-C17) + 0.17619 L-phenylalanine + 0.0079397 Protoheme + 0.16103 L-proline + Protein biosynthesis + 0.0079397 Putrescine + 0.0079397 Pyridoxal 5'-phosphate + 0.0079397 Ubiquinone-8 + 0.0079397 Riboflavin + RNA transcription + 0.21675 L-serine + 0.0079397 Siroheme + 0.0079397 sulfate + 0.0079397 Spermidine + 0.0018061 Stearoyllipoteichoic acid (n=24), linked, unsubstituted + 0.0018061 Stearoyllipoteichoic acid (n=24), linked, N-acetyl-D-glucosamine + 0.0018061 Stearoyllipoteichoic acid (n=24), linked, D-alanine substituted + 0.0018061 Stearoyllipoteichoic acid (n=24), linked, glucose substituted + 0.0018061 minor teichoic acid (acetylgalactosamine glucose phosphate, n=30) + 0.0079397 5,6,7,8-Tetrahydrofolate + 0.0079397 Thiamine diphosphate + 0.18684 L-threonine + 0.054496 L-tryptophan + 0.11104 L-tyrosine + 0.0018061 Undecaprenyl diphosphate + 0.028225 UTP + 0.30772 L-valine + 0.0079397 Zinc => 0.0072242 Peptidoglycan polymer (n-1 subunits) + 41.257 ADP + 0.0079397 apoprotein + Produced biomass + 0.0079397 Cobinamide + 0.0079397 5,6-Dimethylbenzimidazole + 41.257 proton + 41.2491 hydrogenphosphate + 0.18489 Diphosphate